Chloroalkane and chloroalkene degradation in Lactobacillus casei W56
Subsystem of Path2Models BMID000000142180, a genome-scale metabolic model of Lactobacillus casei W56. It holds 3 reactions and 2 genes.
The model assigns no subsystems; reactions are grouped by the KEGG pathway of their KEGG reaction, so a group may be only a fragment of its pathway. Arrows are two-way because the pipeline did not curate directions.

reaction | equation | compartment | EC | gene rule | PMID
trans-3-Chloro-2-propene-1-ol:NAD+ oxidoreductase | H(+) + NADH(2-) + trans-3-Chloroallyl aldehyde ⇌ 3-chloroprop-2-en-1-ol + NAD(+) | intracellular | 1.1.1.1 | BN194_08400 | -
cis-3-chloro-2-propene-1-ol:NAD+ oxidoreductase | H(+) + NADH(2-) + cis-3-Chloroallyl aldehyde ⇌ cis-3-chloroprop-2-en-1-ol + NAD(+) | intracellular | 1.1.1.1 | BN194_08400 | -
Chloroacetic acid halidohydrolase | H(+) + glycolate + Cl(-) ⇌ chloroacetate + H2O | intracellular | 3.8.1.10, 3.8.1.2, 3.8.1.3, 3.8.1.9 | BN194_08780 | -